A KEGG organism pathway
Organism: Helicobacter pylori 2018 (Prokaryotes > Bacteria > Campylobacterota > Helicobacter)
Projected from a reference pathway through KEGG orthologs, so not all of it need apply to this organism.

## Reactions
* UDP-N-acetyl-alpha-D-glucosamine => UDP-N-acetyl-3-(1-carboxyvinyl)-D-glucosamine. Phosphoenolpyruvate + UDP-N-acetyl-alpha-D-glucosamine <=> UDP-N-acetyl-3-(1-carboxyvinyl)-D-glucosamine + Orthophosphate (R00660, EC 2.5.1.7). Catalysed by UDP-N-acetylglucosamine 1-carboxyvinyltransferase: hp2018_0639.
* UDP-N-acetyl-3-(1-carboxyvinyl)-D-glucosamine => UDP-N-acetylmuramate. UDP-N-acetylmuramate + NAD+ <=> UDP-N-acetyl-3-(1-carboxyvinyl)-D-glucosamine + NADH + H+ (R03191, EC 1.3.1.98). Catalysed by UDP-N-acetylmuramate dehydrogenase: murB (hp2018_1359).
* UDP-N-acetylmuramate => UDP-N-acetylmuramoyl-L-alanine. ATP + UDP-N-acetylmuramate + L-Alanine <=> ADP + Orthophosphate + UDP-N-acetylmuramoyl-L-alanine (R03193, EC 6.3.2.8). Catalysed by UDP-N-acetylmuramate--alanine ligase: murC (hp2018_0612).
* UDP-N-acetylmuramoyl-L-alanine => UDP-N-acetylmuramoyl-L-alanyl-D-glutamate. ATP + UDP-N-acetylmuramoyl-L-alanine + D-Glutamate <=> ADP + Orthophosphate + UDP-N-acetylmuramoyl-L-alanyl-D-glutamate (R02783, EC 6.3.2.9). Catalysed by UDP-N-acetylmuramoylalanine--D-glutamate ligase: murD (hp2018_0475).
* UDP-N-acetylmuramoyl-L-alanyl-gamma-D-glutamyl-L-lysine + D-Alanyl-D-alanine => UDPMurNAc(oyl-L-Ala-D-gamma-Glu-L-Lys-D-Ala-D-Ala). ATP + UDP-N-acetylmuramoyl-L-alanyl-gamma-D-glutamyl-L-lysine + D-Alanyl-D-alanine <=> ADP + Orthophosphate + UDPMurNAc(oyl-L-Ala-D-gamma-Glu-L-Lys-D-Ala-D-Ala) (R04573, EC 6.3.2.10). Catalysed by UDP-N-acetylmuramoyl-tripeptide--D-alanyl-D-alanine ligase: murE1 (hp2018_0723).
* UDPMurNAc(oyl-L-Ala-D-gamma-Glu-L-Lys-D-Ala-D-Ala) + di-trans,poly-cis-Undecaprenyl phosphate => MurAc(oyl-L-Ala-D-gamma-Glu-L-Lys-D-Ala-D-Ala)-diphospho-undecaprenol. UDPMurNAc(oyl-L-Ala-D-gamma-Glu-L-Lys-D-Ala-D-Ala) + di-trans,poly-cis-Undecaprenyl phosphate <=> UMP + MurAc(oyl-L-Ala-D-gamma-Glu-L-Lys-D-Ala-D-Ala)-diphospho-undecaprenol (R05629, EC 2.7.8.13). Catalysed by phospho-N-acetylmuramoyl-pentapeptide-transferase: mraY (hp2018_0474).
* MurAc(oyl-L-Ala-D-gamma-Glu-L-Lys-D-Ala-D-Ala)-diphospho-undecaprenol => Undecaprenyl-diphospho-N-acetylmuramoyl-(N-acetylglucosamine)-L-alanyl-gamma-D-glutamyl-L-lysyl-D-alanyl-D-alanine. MurAc(oyl-L-Ala-D-gamma-Glu-L-Lys-D-Ala-D-Ala)-diphospho-undecaprenol + UDP-N-acetyl-alpha-D-glucosamine <=> Undecaprenyl-diphospho-N-acetylmuramoyl-(N-acetylglucosamine)-L-alanyl-gamma-D-glutamyl-L-lysyl-D-alanyl-D-alanine + UDP (R05662, EC 2.4.1.227). Catalysed by UDP-N-acetylglucosamine--N-acetylmuramyl-(pentapeptide) pyrophosphoryl-undecaprenol N-acetylglucosamine transferase: murG (hp2018_1113).
* UDP-N-acetylmuramoyl-L-alanyl-D-glutamate => UDP-N-acetylmuramoyl-L-alanyl-gamma-D-glutamyl-meso-2,6-diaminopimelate. ATP + UDP-N-acetylmuramoyl-L-alanyl-D-glutamate + meso-2,6-Diaminoheptanedioate <=> ADP + Orthophosphate + UDP-N-acetylmuramoyl-L-alanyl-gamma-D-glutamyl-meso-2,6-diaminopimelate (R02788, EC 6.3.2.13). Catalysed by UDP-N-acetylmuramoyl-L-alanyl-D-glutamate--2,6-diaminopimelate ligase: murE2 (hp2018_1430).
* UDP-N-acetylmuramoyl-L-alanyl-gamma-D-glutamyl-meso-2,6-diaminopimelate + D-Alanyl-D-alanine => UDP-N-acetylmuramoyl-L-alanyl-D-glutamyl-6-carboxy-L-lysyl-D-alanyl-D-alanine. ATP + UDP-N-acetylmuramoyl-L-alanyl-gamma-D-glutamyl-meso-2,6-diaminopimelate + D-Alanyl-D-alanine <=> ADP + Orthophosphate + UDP-N-acetylmuramoyl-L-alanyl-D-glutamyl-6-carboxy-L-lysyl-D-alanyl-D-alanine (R04617, EC 6.3.2.10). Catalysed by UDP-N-acetylmuramoyl-tripeptide--D-alanyl-D-alanine ligase: murE1.
* UDP-N-acetylmuramoyl-L-alanyl-D-glutamyl-6-carboxy-L-lysyl-D-alanyl-D-alanine + di-trans,poly-cis-Undecaprenyl phosphate => Undecaprenyl-diphospho-N-acetylmuramoyl-L-alanyl-D-glutamyl-meso-2,6-diaminopimeloyl-D-alanyl-D-alanine. UDP-N-acetylmuramoyl-L-alanyl-D-glutamyl-6-carboxy-L-lysyl-D-alanyl-D-alanine + di-trans,poly-cis-Undecaprenyl phosphate <=> UMP + Undecaprenyl-diphospho-N-acetylmuramoyl-L-alanyl-D-glutamyl-meso-2,6-diaminopimeloyl-D-alanyl-D-alanine (R05630, EC 2.7.8.13). Catalysed by phospho-N-acetylmuramoyl-pentapeptide-transferase: mraY.
* Undecaprenyl-diphospho-N-acetylmuramoyl-L-alanyl-D-glutamyl-meso-2,6-diaminopimeloyl-D-alanyl-D-alanine => Undecaprenyl-diphospho-N-acetylmuramoyl-(N-acetylglucosamine)-L-alanyl-D-glutamyl-meso-2,6-diaminopimeloyl-D-alanyl-D-alanine. Undecaprenyl-diphospho-N-acetylmuramoyl-L-alanyl-D-glutamyl-meso-2,6-diaminopimeloyl-D-alanyl-D-alanine + UDP-N-acetyl-alpha-D-glucosamine <=> Undecaprenyl-diphospho-N-acetylmuramoyl-(N-acetylglucosamine)-L-alanyl-D-glutamyl-meso-2,6-diaminopimeloyl-D-alanyl-D-alanine + UDP (R05032, EC 2.4.1.227). Catalysed by UDP-N-acetylglucosamine--N-acetylmuramyl-(pentapeptide) pyrophosphoryl-undecaprenol N-acetylglucosamine transferase: murG.
* UDP-N-acetyl-3-(1-carboxyvinyl)-D-glucosamine => UDP-N-acetylmuramate. UDP-N-acetylmuramate + NADP+ <=> UDP-N-acetyl-3-(1-carboxyvinyl)-D-glucosamine + NADPH + H+ (R03192, EC 1.3.1.98). Catalysed by UDP-N-acetylmuramate dehydrogenase: murB.
* D-Alanine <=> D-Alanyl-D-alanine. ATP + 2 D-Alanine <=> ADP + Orthophosphate + D-Alanyl-D-alanine (R01150, EC 6.3.2.4). Catalysed by D-alanine-D-alanine ligase: ddl (hp2018_0721).
* trans,trans-Farnesyl diphosphate => di-trans,poly-cis-Undecaprenyl diphosphate. trans,trans-Farnesyl diphosphate + 8 Isopentenyl diphosphate <=> di-trans,poly-cis-Undecaprenyl diphosphate + 8 Diphosphate (R06447, EC 2.5.1.31). Catalysed by undecaprenyl diphosphate synthase: hp2018_1180.
* di-trans,poly-cis-Undecaprenyl diphosphate => di-trans,poly-cis-Undecaprenyl phosphate. di-trans,poly-cis-Undecaprenyl diphosphate + H2O <=> di-trans,poly-cis-Undecaprenyl phosphate + Orthophosphate (R05627, EC 3.6.1.27). Catalysed by undecaprenyl-diphosphatase: hp2018_0833.

## Other genes on the map
* hp2018_0587: Multimodular transpeptidase-transglycosylase [K05366; EC 2.4.99.28, 3.4.16.4]
* ftsI2 (hp2018_1525): Cell division protein/Peptidoglycan synthetase [K05515; EC 3.4.16.4]
* ftsI1 (hp2018_1514): Cell division protein/Peptidoglycan synthetase [K03587; EC 3.4.16.4]

This pathway is Peptidoglycan biosynthesis - Helicobacter pylori 2018.
KEGG pathway hpw00550
Class: Metabolism > Glycan biosynthesis and metabolism

Peptidoglycan is a macromolecule made of long aminosugar strands cross-linked by short peptides. It forms the cell wall in bacteria surrounding the cytoplasmic membrane. The glycan strands are typically comprised of repeating N-acetylglucosamine (GlcNAc) and N-acetylmuramic acid (MurNAc) disaccharides. Each MurNAc is linked to a peptide of three to five amino acid residues. Disaccharide subunits are first assembled on the cytoplasmic side of the bacterial membrane on a polyisoprenoid anchor (lipid I and II). Polymerization of disaccharide subunits by transglycosylases and cross-linking of glycan strands by transpeptidases occur on the other side of the membrane. Bacterial cell wall biosynthesis inhibitors form a major class of antibiotics.
